One subsystem of AGORA2 Escherichia coli NE1487, a genome-scale metabolic model of Escherichia coli NE1487, version 2.01: 8 reactions and 13 genes.

1. 2-Dehydro-3-deoxy-L-arabinonate hydro-lyase, EC 4.2.1.43
   2-Dehydro-3-deoxy-L-pentonate -> 2,5-Dioxopentanoate + H2O  (cytosol)
   Genes: WP_000169624.1 or BF01_RS10855 or BF01_RS10950 or WP_000048190.1

2. L-ascorbate 6-phosphate lactonase, EC 3.1.1.-
   L-ascorbate-6-phosphate + H2O -> 3-keto-L-gulonate-6-phosphate + H+  (cytosol)
   Genes: BF01_RS25150

3. galactarate dehydratase, EC 4.2.1.42
   D-Galactarate -> 5-Dehydro-4-deoxy-D-glucarate + H2O  (cytosol)
   Genes: BF01_RS05580 or (WP_001226597.1 or BF01_RS02185)

4. 5-dehydro-4-deoxyglucarate aldolase, EC 4.1.2.20
   5-Dehydro-4-deoxy-D-glucarate -> 2-Hydroxy-3-oxopropanoate + Pyruvate  (cytosol)
   Genes: BF01_RS05590

5. 2-dehydro-3-deoxyglucarate aldolase (EC 4.1.2.20)
   2-Hydroxy-3-oxopropanoate + Pyruvate <-> 2-Dehydro-3-deoxy-D-glucarate  (cytosol)
   Genes: BF01_RS05590

6. glucarate dehydratase, EC 4.2.1.40
   D-glucarate(2-) -> 5-Dehydro-4-deoxy-D-glucarate + H2O  (cytosol)
   Genes: WP_000250627.1 or BF01_RS07270 or WP_000098255.1

7. D-glucarate hydro-lyase, EC 4.2.1.40
   D-glucarate(2-) -> 2-Dehydro-3-deoxy-D-glucarate + H2O  (cytosol)
   Genes: WP_000250627.1 or WP_000098255.1 or BF01_RS07270

8. L-Gulono-1,4-lactone lactonohydrolase
   L-gulono-1,4-lactone + H2O <-> L-gulonate + H+  (cytosol)
   Genes: WP_000635546.1

Subsystem: Ascorbate and aldarate metabolism